One subsystem of L_lactis_3A (DriesClose/Validation-PaRMMoSaHN), a genome-scale metabolic model of an organism or community that the file does not name: 6 reactions and 1 gene.

- ATP + NAD -> H+ + ADP + NADP in the cytosol. ATP:NAD+ 2'-phosphotransferase (EC 2.7.1.23), encoded by EABAIN_02040. KEGG R00104; MetaNetX MNXR101882.
- NAD + GTP -> H+ + NADP + GDP in the cytosol. NAD kinase (GTP) (EC 2.7.1.23), encoded by EABAIN_02040.
- NAD + dATP -> H+ + NADP + dADP in the cytosol. NAD kinase (dATP) (EC 2.7.1.23), encoded by EABAIN_02040.
- NAD + dGTP -> H+ + NADP + dGDP in the cytosol. NAD kinase (dGTP) (EC 2.7.1.23), encoded by EABAIN_02040.
- NAD + dCTP -> H+ + NADP + dCDP in the cytosol. NAD kinase (dCTP) (EC 2.7.1.23), encoded by EABAIN_02040.
- NAD + TTP -> H+ + NADP + dTDP in the cytosol. NAD kinase (dTTP) (EC 2.7.1.23), encoded by EABAIN_02040.

Subsystem: NAD phosphorylation and transhydrogenation